Pathway: Nitrogen metabolism - Streptomyces sp. F41
KEGG pathway stfi00910
Organism: Streptomyces sp. F41 (Prokaryotes > Bacteria > Actinomycetota > Streptomyces)
The steps and any description are KEGG's general ones. This genome's genes are matched to them by orthology.
Only part of this genome's gene assignments is listed here.
Class: Metabolism > Energy metabolism

The biological process of the nitrogen cycle is a complex interplay among different microorganisms catalyzing different reactions, where nitrogen is found in various oxidation states ranging from +5 in nitrate to -3 in ammonia. The core nitrogen cycle involves four reduction pathways and two oxidation pathways. Nitrogen fixation is the process of reducing atmospheric molecular nitrogen to ammonia, a biologically useful reduced form incorporated into amino acids and other vital compounds. The ability of fixing atmospheric nitrogen by the nitrogenase enzyme complex is present in restricted prokaryotes (diazotrophs). The other reduction pathways are assimilatory nitrate reduction and dissimilatory nitrate reduction both for conversion to ammonia, and denitrification. Denitrification is a respiration in which nitrate or nitrite is reduced as a terminal electron acceptor under low oxygen or anoxic conditions, producing gaseous nitrogen compounds (N2, NO and N2O) to the atmosphere. The two oxidation pathways are nitrification and anaerobic ammonium oxidation (anammox). Nitrification is the oxidation of ammonia (NH3) with oxygen into nitrite followed by the oxidation of nitrite into nitrate. The first step is performed by ammonia-oxidizing microorganisms (e.g., Nitrosomonas and Nitrosococcus) and the second step by nitrite-oxidizing microorganisms (e.g., Nitrobacter). Anammox is a biochemical process of oxidizing ammonium (NH4+) into dinitrogen gas (N2) using nitrite as an electron acceptor. It occurs in the anammoxosome, a membrane bound compartment inside the cytoplasm, of anammox bacteria (e.g., Planctomycetes).

## Reactions
  L-Glutamate <=> Ammonia. L-Glutamate + NADP+ + H2O <=> 2-Oxoglutarate + Ammonia + NADPH + H+ (R00248, EC 1.4.1.13, 1.4.1.4). Catalysed by glutamate dehydrogenase (NADP+): gdhA (WID27_13415); glutamate synthase (NADPH) large chain: gltB (WID27_29340).
  L-Glutamine => L-Glutamate. 2 L-Glutamate + NADP+ <=> L-Glutamine + 2-Oxoglutarate + NADPH + H+ (R00114, EC 1.4.1.13). Catalysed by glutamate synthase (NADPH) large chain: gltB.
